One subsystem of Path2Models BMID000000140354, a genome-scale metabolic model of Streptomyces cattleya (strain ATCC 35852 / DSM 46488 / JCM 4925 / NBRC 14057 / NRRL 8057): 4 reactions and 7 genes.
The model assigns no subsystems; reactions are grouped by the KEGG pathway of their KEGG reaction, so a group may be only a fragment of its pathway. Arrows are two-way because the pipeline did not curate directions.

reaction | equation | compartment | EC | gene rule | PMID
L-methionine:2-oxo-acid aminotransferase | 4-methylthio-2-oxobutanoate + an L-amino acid ⇌ a 2-oxocarboxylate + L-methionine zwitterion | intracellular | 2.6.1.-, 2.6.1.88 | - | -
L-Valine:2-oxoglutarate aminotransferase | 3-methyl-2-oxobutanoate + L-glutamate ⇌ L-valine zwitterion + 2-oxoglutarate | intracellular | 2.6.1.42, 2.6.1.6 | SCAT_2698 or SCAT_4355 or SCAT_5281 or SCAT_3355 or SCAT_3866 or MetaCyc_GJCM_2709_MONOMER or MetaCyc_GJCM_4393_MONOMER | -
L-Isoleucine:2-oxoglutarate aminotransferase | 2-oxoglutarate + L-isoleucine zwitterion ⇌ (S)-3-methyl-2-oxovalerate + L-glutamate | intracellular | 2.6.1.42, 2.6.1.67 | SCAT_2698 or SCAT_4355 or SCAT_5281 or MetaCyc_GJCM_2709_MONOMER or MetaCyc_GJCM_4393_MONOMER | -
L-Leucine:2-oxoglutarate aminotransferase | 4-methyl-2-oxopentanoate + L-glutamate ⇌ L-leucine zwitterion + 2-oxoglutarate | intracellular | 2.6.1.42, 2.6.1.6, 2.6.1.67 | SCAT_2698 or SCAT_4355 or SCAT_5281 or MetaCyc_GJCM_2709_MONOMER or MetaCyc_GJCM_4393_MONOMER | -

Genes: SCAT_2698, SCAT_4355, SCAT_5281, SCAT_3355, SCAT_3866, MetaCyc_GJCM_2709_MONOMER, MetaCyc_GJCM_4393_MONOMER

Subsystem: Glucosinolate biosynthesis